Nucleotide Metabolism in an organism or community that the file does not name
Subsystem of SRR9205562.asm1 (Gibbons-Lab/2021_microbiome_course_data), a genome-scale metabolic model of an organism or community that the file does not name. It holds 47 reactions and 20 genes.
The model file names no subsystems; reactions are grouped by the subsystem or pathway that their identifiers have in BiGG, VMH, KEGG or MetaCyc, so a group may be only a fragment of its pathway.

1. Adenylate kinase (Inorganic triphosphate) (ADK2), EC 2.7.4.3
   AMP + Inorganic triphosphate <-> ADP + Diphosphate  (cytosol)
   Genes: k141_91_58

2. Adenylate kinase (Inorganic triphosphate) (ADK2_1)
   AMP + Inorganic triphosphate <-> ADP + Diphosphate  (cytosol)
   Genes: k141_91_58

3. NCAIR synthetase and NCAIR mutase (AIRC4)
   5-amino-1-(5-phospho-D-ribosyl)imidazole + ATP + Bicarbonate -> 5-amino-1-(5-phospho-D-ribosyl)imidazole-4-carboxylate + ADP + H+ + Phosphate  (cytosol)
   Genes: k141_95_79

4. Aspartate carbamoyltransferase (ASPCT_2)
   L-Aspartate + Carbamoyl phosphate -> N-Carbamoyl-L-aspartate + H+ + Phosphate  (cytosol)
   Genes: k141_87_350

5. ATP pyridoxal 5'-phosphotransferase (ATPX5P)
   ATP + Pyridoxamine -> ADP + Pyridoxamine 5'-phosphate + H+  (cytosol)
   Genes: k141_58_147

6. DTTP cytidine 5'-phosphotransferase (CDDTPP)
   Cytidine + DTTP <-> CMP + DTDP + H+  (cytosol)
   Genes: k141_9_10

7. CMP deaminase (CMPDAi), EC 3.5.4.12
   CMP + H2O + H+ -> Ammonium + UMP  (cytosol)
   Genes: k141_31_38 or k141_5_31

8. CTP synthase  NH3 (CTPS1), EC 6.3.4.2
   ATP + Ammonium + UTP -> ADP + CTP + 2 H+ + Phosphate  (cytosol)
   Genes: k141_87_185

9. Cytidine kinase (ATP) (CYTDK1_1)
   ATP + Cytidine -> ADP + CMP + H+  (cytosol)
   Genes: k141_9_10

10. Cytidine kinase (GTP) (CYTDK2_1)
   Cytidine + GTP -> CMP + GDP + H+  (cytosol)
   Genes: k141_9_10

11. Cytidylate kinase (dCMP,dGTP) (CYTK11_1)
   Cytidine + DGTP <-> CMP + DGDP + H+  (cytosol)
   Genes: k141_9_10

12. DATP cytidine 5'-phosphotransferase (DACTPP)
   Cytidine + DATP -> CMP + DADP + H+  (cytosol)
   Genes: k141_9_10

13. DATP uridine 5'-phosphotransferase (DAUPP)
   DATP + Uridine -> DADP + UMP + H+  (cytosol)
   Genes: k141_9_10

14. DCTP cytidine 5'-phosphotransferase (DCPP)
   Cytidine + DCTP -> CMP + DCDP + H+  (cytosol)
   Genes: k141_9_10

15. DGTP uridine 5'-phosphotransferase (DGUPP)
   DGTP + Uridine -> DGDP + UMP + H+  (cytosol)
   Genes: k141_9_10

16. Dihydoorotic acid dehydrogenase NAD (DHORD6)
   (S)-Dihydroorotate + NAD+ -> H+ + NADH + Orotate  (cytosol)
   Genes: k141_110_87 or (k141_58_6 and k141_58_7)

17. Deoxyribokinase (DRBK_1)
   ATP + Deoxyribose -> 2-Deoxy-D-ribose 5-phosphate + ADP + H+  (cytosol)
   Genes: k141_1_2

18. DTTP uridine 5'-phosphotransferase (DTUPP)
   DTTP + Uridine -> DTDP + UMP + H+  (cytosol)
   Genes: k141_9_10

19. DUTP cytidine 5'-phosphotransferase (DUCYTP)
   Cytidine + DUTP -> CMP + DUDP + H+  (cytosol)
   Genes: k141_9_10

20. DUTP diphosphatase (DUTPDP_1)
   DUTP + H2O -> DUMP + Diphosphate + H+  (cytosol)
   Genes: k141_93_119

21. 5'-nucleotidase (dUMP) (NTD1_1)
   DUMP + H2O -> Deoxyuridine + Phosphate  (cytosol)
   Genes: k141_80_62 or k141_95_57

22. Deoxyuridine kinase (ATP:Deoxyuridine) (DURIK1_1)
   ATP + Deoxyuridine -> ADP + DUMP + H+  (cytosol)
   Genes: k141_80_62

23. Deoxyuridine phosphorylase (DURIPP_1)
   Deoxyuridine + Phosphate <-> 2-Deoxy-D-ribose 1-phosphate + Uracil  (cytosol)
   Genes: k141_43_95

24. Purine-nucleoside phosphorylase (Deoxyadenosine) (PUNP2_1)
   Deoxyadenosine + Phosphate <-> 2-Deoxy-D-ribose 1-phosphate + Adenine  (cytosol)
   Genes: k141_43_95

25. Purine-nucleoside phosphorylase (Deoxyguanosine) (PUNP4_1)
   Deoxyguanosine + Phosphate <-> 2-Deoxy-D-ribose 1-phosphate + Guanine  (cytosol)
   Genes: k141_43_95

26. Purine-nucleoside phosphorylase (Deoxyinosine) (PUNP6_1)
   Deoxyinosine + Phosphate <-> 2-Deoxy-D-ribose 1-phosphate + Hypoxanthine  (cytosol)
   Genes: k141_43_95

27. Purine-nucleoside phosphorylase (Inosine) (PUNP5_1)
   Inosine + Phosphate <-> Hypoxanthine + Alpha-D-Ribose 1-phosphate  (cytosol)
   Genes: k141_43_95

28. Purine-nucleoside phosphorylase (Adenosine) (PUNP1_1)
   Adenosine + Phosphate <-> Adenine + Alpha-D-Ribose 1-phosphate  (cytosol)
   Genes: k141_43_95

29. Purine-nucleoside phosphorylase (Xanthosine) (PUNP7_1)
   Phosphate + Xanthosine <-> Alpha-D-Ribose 1-phosphate + Xanthine  (cytosol)
   Genes: k141_43_95

30. DUTP uridine 5'-phosphotransferase (DUUPP)
   DUTP + Uridine -> DUDP + UMP + H+  (cytosol)
   Genes: k141_9_10

31. Glutamyl-tRNA synthetase (GLUTRS_3)
   ATP + L-Glutamate + TRNA (Glu) -> AMP + L-Glutamyl-tRNA(Glu) + Diphosphate  (cytosol)
   Genes: k141_33_10

32. 5-Methylcytosine aminohydrolase (MCSNAH), EC 3.5.4.1
   5-Methylcytosine + H2O + H+ -> Ammonium + Thymine  (cytosol)
   Genes: k141_74_28

33. Nucleoside triphosphate pyrophosphorylase (ditp) (NTPP10_1)
   DITP(4-) + H2O -> DIMP C10H12N4O7P + Diphosphate + H+  (cytosol)
   Genes: k141_95_150

34. Nucleoside triphosphate pyrophosphorylase (xtp) (NTPP11_1)
   H2O + XTP -> Diphosphate + Xanthosine 5'-phosphate + H+  (cytosol)
   Genes: k141_95_150

35. Nucleoside triphosphate pyrophosphorylase (dgtp) (NTPP1_1)
   DGTP + H2O -> DGMP + Diphosphate + H+  (cytosol)
   Genes: k141_95_150

36. Nucleoside triphosphate pyrophosphorylase (gtp) (NTPP2_1)
   GTP + H2O -> GMP + Diphosphate + H+  (cytosol)
   Genes: k141_95_150

37. Nucleoside triphosphate pyrophosphorylase (utp) (NTPP8_1)
   H2O + UTP -> Diphosphate + UMP + H+  (cytosol)
   Genes: k141_95_150

38. Nucleoside triphosphate pyrophosphorylase (itp) (NTPP9_1)
   H2O + ITP -> IMP + Diphosphate + H+  (cytosol)
   Genes: k141_95_150

39. Purine-nucleoside phosphorylase (Guanosine) (PUNP3_1)
   Guanosine + Phosphate -> Guanine + Alpha-D-Ribose 1-phosphate  (cytosol)
   Genes: k141_43_95

40. Thymidine kinase (ATP:thymidine) (TMDK1_1)
   ATP + Thymidine -> ADP + DTMP + H+  (cytosol)
   Genes: k141_80_62

41. UTP cytidine 5'-phosphotransferase (UCPP)
   Cytidine + UTP -> CMP + UDP + H+  (cytosol)
   Genes: k141_9_10

42. DCTP uridine 5'-phosphotransferase (UDCTPP)
   DCTP + Uridine -> DCDP + UMP + H+  (cytosol)
   Genes: k141_9_10

43. UTP uridine 5'-phosphotransferase (UDUPP)
   Uridine + UTP -> UDP + UMP + H+  (cytosol)
   Genes: k141_9_10

44. Uridine kinase (ATP:Uridine) (URIK1_1)
   ATP + Uridine -> ADP + UMP + H+  (cytosol)
   Genes: k141_9_10

45. Uridine kinase (GTP:Uridine) (URIK2_1)
   GTP + Uridine -> GDP + UMP + H+  (cytosol)
   Genes: k141_9_10

46. Uridine kinase (ITP:Uridine) (URIK3_1)
   ITP + Uridine -> IDP + UMP + H+  (cytosol)
   Genes: k141_9_10

47. ITP cytidine 5'-phosphotransferase (UUPP)
   Cytidine + ITP -> CMP + IDP + H+  (cytosol)
   Genes: k141_44_126